Pathway: Terpenoid backbone biosynthesis - Treponema pallidum subsp. pertenue SamoaD
KEGG pathway tpm00900
Organism: Treponema pallidum subsp. pertenue SamoaD (Prokaryotes > Bacteria > Spirochaetota > Treponema)
Projected from a reference pathway through KEGG orthologs, so not all of it need apply to this organism.
Class: Metabolism > Metabolism of terpenoids and polyketides

Terpenoids, also known as isoprenoids, are a large class of natural products consisting of isoprene (C5) units. There are two biosynthetic pathways, the mevalonate pathway and the non-mevalonate pathway or the MEP/DOXP pathway, for the terpenoid building blocks: isopentenyl diphosphate (IPP) and dimethylallyl diphosphate (DMAPP). The action of prenyltransferases then generates higher-order building blocks: geranyl diphosphate (GPP), farsenyl diphosphate (FPP), and geranylgeranyl diphosphate (GGPP), which are the precursors of monoterpenoids (C10), sesquiterpenoids (C15), and diterpenoids (C20), respectively. Condensation of these building blocks gives rise to the precursors of sterols (C30) and carotenoids (C40). The MEP/DOXP pathway is absent in higher animals and fungi, but in green plants the MEP/DOXP and mevalonate pathways co-exist in separate cellular compartments. The MEP/DOXP pathway, operating in the plastids, is responsible for the formation of essential oil monoterpenes and linalyl acetate, some sesquiterpenes, diterpenes, and carotenoids and phytol. The mevalonate pathway, operating in the cytosol, gives rise to triterpenes, sterols, and most sesquiterpenes.

## C5 isoprenoid biosynthesis, non-mevalonate pathway (module M00096, partly present)
(1) D-Glyceraldehyde 3-phosphate + Pyruvate <=> 1-Deoxy-D-xylulose 5-phosphate. Pyruvate + D-Glyceraldehyde 3-phosphate <=> 1-Deoxy-D-xylulose 5-phosphate + CO2 (R05636, EC 2.2.1.7). Catalysed by 1-deoxy-D-xylulose-5-phosphate synthase: dxs (TPESAMD_0824).
(2) 1-Deoxy-D-xylulose 5-phosphate => 2-C-Methyl-D-erythritol 4-phosphate. 2-C-Methyl-D-erythritol 4-phosphate + NADP+ <=> 1-Deoxy-D-xylulose 5-phosphate + NADPH + H+ (R05688, EC 1.1.1.267). Catalysed by 1-deoxy-D-xylulose-5-phosphate reductoisomerase: dxr (TPESAMD_0601).
(3) 2-C-Methyl-D-erythritol 4-phosphate => 4-(Cytidine 5'-diphospho)-2-C-methyl-D-erythritol. 2-C-Methyl-D-erythritol 4-phosphate + CTP <=> 4-(Cytidine 5'-diphospho)-2-C-methyl-D-erythritol + Diphosphate (R05633, EC 2.7.7.60). Catalysed by 2-C-methyl-D-erythritol 4-phosphate cytidylyltransferase / 2-C-methyl-D-erythritol 2,4-cyclodiphosphate synthase: ispDF (TPESAMD_0512).
(4) 4-(Cytidine 5'-diphospho)-2-C-methyl-D-erythritol => 2-Phospho-4-(cytidine 5'-diphospho)-2-C-methyl-D-erythritol. 4-(Cytidine 5'-diphospho)-2-C-methyl-D-erythritol + ATP <=> 2-Phospho-4-(cytidine 5'-diphospho)-2-C-methyl-D-erythritol + ADP (R05634, EC 2.7.1.148). Catalysed by 4-diphosphocytidyl-2-C-methyl-D-erythritol kinase: ispE (TPESAMD_0371).
(5) 2-Phospho-4-(cytidine 5'-diphospho)-2-C-methyl-D-erythritol => 2-C-Methyl-D-erythritol 2,4-cyclodiphosphate. 2-Phospho-4-(cytidine 5'-diphospho)-2-C-methyl-D-erythritol <=> 2-C-Methyl-D-erythritol 2,4-cyclodiphosphate + CMP (R05637, EC 4.6.1.12). Catalysed by 2-C-methyl-D-erythritol 4-phosphate cytidylyltransferase / 2-C-methyl-D-erythritol 2,4-cyclodiphosphate synthase: ispDF.
(6) 2-C-Methyl-D-erythritol 2,4-cyclodiphosphate => 1-Hydroxy-2-methyl-2-butenyl 4-diphosphate. 2-C-Methyl-D-erythritol 2,4-cyclodiphosphate + 2 Reduced ferredoxin <=> 1-Hydroxy-2-methyl-2-butenyl 4-diphosphate + H2O + 2 Oxidized ferredoxin (R08689, EC 1.17.7.1). Catalysed by (E)-4-hydroxy-3-methylbut-2-enyl-diphosphate synthase: ispG (TPESAMD_0446). Alternatively: 1-Hydroxy-2-methyl-2-butenyl 4-diphosphate + H2O + Oxidized flavodoxin <=> 2-C-Methyl-D-erythritol 2,4-cyclodiphosphate + Reduced flavodoxin (R10859, EC 1.17.7.3). Catalysed by (E)-4-hydroxy-3-methylbut-2-enyl-diphosphate synthase: ispG.
(7) 1-Hydroxy-2-methyl-2-butenyl 4-diphosphate => Isopentenyl diphosphate. 1-Hydroxy-2-methyl-2-butenyl 4-diphosphate + 2 Reduced ferredoxin + 2 H+ <=> Isopentenyl diphosphate + 2 Oxidized ferredoxin + H2O (R05884, EC 1.17.7.4). Catalysed by 4-hydroxy-3-methylbut-2-en-1-yl diphosphate reductase: ispH (TPESAMD_0547).
(8) Isopentenyl diphosphate <=> Dimethylallyl diphosphate. Reaction R01123. No gene is listed for this step.

## Further reactions
* 1-Hydroxy-2-methyl-2-butenyl 4-diphosphate => Dimethylallyl diphosphate. Dimethylallyl diphosphate + 2 Oxidized ferredoxin + H2O <=> 1-Hydroxy-2-methyl-2-butenyl 4-diphosphate + 2 Reduced ferredoxin + 2 H+ (R08210, EC 1.17.7.4). Catalysed by 4-hydroxy-3-methylbut-2-en-1-yl diphosphate reductase: ispH.
* trans,trans-Farnesyl diphosphate => di-trans,poly-cis-Undecaprenyl diphosphate. trans,trans-Farnesyl diphosphate + 8 Isopentenyl diphosphate <=> di-trans,poly-cis-Undecaprenyl diphosphate + 8 Diphosphate (R06447, EC 2.5.1.31). Catalysed by undecaprenyl diphosphate synthase: uppS (TPESAMD_0603).
* trans,trans-Farnesyl diphosphate => all-trans-Octaprenyl diphosphate. trans,trans-Farnesyl diphosphate + 5 Isopentenyl diphosphate <=> all-trans-Octaprenyl diphosphate + 5 Diphosphate (R09248, EC 2.5.1.90). Catalysed by octaprenyl-diphosphate synthase: TPESAMD_0683.
